Folate biosynthesis in Staphylococcus aureus subsp. aureus (strain ED133)
Subsystem of Path2Models BMID000000142502, a genome-scale metabolic model of Staphylococcus aureus subsp. aureus (strain ED133). It holds 23 reactions and 16 genes.
The model assigns no subsystems; reactions are grouped by the KEGG pathway of their KEGG reaction, so a group may be only a fragment of its pathway. Arrows are two-way because the pipeline did not curate directions.

1. dihydrofolate:NAD+ oxidoreductase, EC 1.5.1.3
   H(+) + NADH(2-) + folate ⇌ dihydrofolate(2-) + NAD(+)  (intracellular)
   Genes: SAOV_1435c

2. 5,6,7,8-tetrahydrofolate:NAD+ oxidoreductase, EC 1.5.1.3
   H(+) + NADH(2-) + dihydrofolate(2-) ⇌ (6S)-5,6,7,8-tetrahydrofolate + NAD(+)  (intracellular)
   Genes: SAOV_1435c

3. 5,6,7,8-tetrahydrofolate:NAD+ oxidoreductase, EC 1.5.1.3
   2 H(+) + 2 NADH(2-) + folate ⇌ (6S)-5,6,7,8-tetrahydrofolate + 2 NAD(+)  (intracellular)
   Genes: SAOV_1435c

4. 5,6,7,8-tetrahydrofolate:NADP+ oxidoreductase, EC 1.5.1.3
   H(+) + dihydrofolate(2-) + NADPH ⇌ NADP(+) + (6S)-5,6,7,8-tetrahydrofolate  (intracellular)
   Genes: SAOV_1435c

5. dihydrofolate:NADP+ oxidoreductase, EC 1.5.1.3
   H(+) + NADPH + folate ⇌ dihydrofolate(2-) + NADP(+)  (intracellular)
   Genes: SAOV_1435c

6. 7,8-dihydropteroate:L-glutamate ligase (ADP-forming), EC 6.3.2.12, 6.3.2.17
   H(+) + dihydrofolate(2-) + ADP + phosphate ⇌ ATP + L-glutamate + 7,8-dihydropteroate  (intracellular)
   Genes: SAOV_1651

7. 2-amino-4-hydroxy-6-hydroxymethyl-7,8-dihydropteridine-diphosphate:4-aminobenzoate 2-amino-4-hydroxydihydropteridine-6-methenyltransferase, EC 2.5.1.15
   2-Amino-4-hydroxy-6-hydroxymethyl-7,8-dihydropteridine diphosphate + 4-aminobenzoate ⇌ diphosphate(3-) + 7,8-dihydropteroate  (intracellular)
   Genes: SAOV_0536

8. 2-amino-4-hydroxy-6-hydroxymethyl-7,8-dihydropteridine:4-aminobenzoate 2-amino-4-hydroxydihydropteridine-6-methenyltransferase, EC 2.5.1.15
   H2O + 7,8-dihydropteroate ⇌ 4-aminobenzoate + 2-amino-6-(hydroxymethyl)-7,8-dihydropteridin-4-ol  (intracellular)
   Genes: SAOV_0536

9. ATP:2-amino-4-hydroxy-6-hydroxymethyl-7,8-dihydropteridine 6'-pyrophosphotransferase, EC 2.7.6.3
   H(+) + 2-Amino-4-hydroxy-6-hydroxymethyl-7,8-dihydropteridine diphosphate + AMP ⇌ ATP + 2-amino-6-(hydroxymethyl)-7,8-dihydropteridin-4-ol  (intracellular)
   Genes: SAOV_0538

10. 2-amino-4-hydroxy-6-(D-erythro-1,2,3-trihydroxypropyl)-7,8-dihydropteridine glycolaldehyde-lyase, EC 4.1.2.25
   7,8-dihydroneopterin ⇌ glycolaldehyde + 2-amino-6-(hydroxymethyl)-7,8-dihydropteridin-4-ol  (intracellular)
   Genes: SAOV_0537

11. 4-amino-4-deoxychorismate pyruvate-lyase, EC 4.1.3.38
   H(+) + pyruvate + 4-aminobenzoate ⇌ 4-amino-4-deoxychorismate(1-)  (intracellular)
   Genes: SAOV_0749

12. chorismate:L-glutamine aminotransferase, EC 2.6.1.85
   chorismate(2-) + L-glutamine zwitterion ⇌ 4-amino-4-deoxychorismate(1-) + L-glutamate  (intracellular)
   Genes: SAOV_0748

13. Tetrahydrofolyl-[Glu](n):L-glutamate gamma-ligase (ADP-forming), EC 6.3.2.17
   Tetrahydrofolyl-[Glu](n) + ATP + L-glutamate ⇌ Tetrahydrofolyl-[Glu](n) + ADP + phosphate  (intracellular)
   Genes: SAOV_1651

14. Tetrahydrofolate:L-glutamate gamma-ligase (ADP-forming), EC 6.3.2.17
   ATP + (6S)-5,6,7,8-tetrahydrofolate + L-glutamate ⇌ a tetrahydrofolate-glutamate + ADP + phosphate  (intracellular)
   Genes: SAOV_1651

15. GTP 8,9-lyase (cyclic pyranopterin monophosphate-forming), EC 4.1.99.18
   H2O + GTP ⇌ diphosphate(3-) + cyclic pyranopterin monophosphate hydrate  (intracellular)
   Genes: SAOV_2307c or SAOV_2313

16. R09395
   cyclic pyranopterin monophosphate hydrate + 2 a sulfur acceptor ⇌ Molybdopterin  (intracellular)
   Genes: SAOV_2309c or SAOV_2310c

17. 5,6,7,8-tetrahydrofolate:NADP+ oxidoreductase, EC 1.5.1.3
   2 H(+) + 2 NADPH + folate ⇌ 2 NADP(+) + (6S)-5,6,7,8-tetrahydrofolate  (intracellular)
   Genes: SAOV_1435c

18. 7-aminomethyl-7-carbaguanine:NADP+ oxidoreductase, EC 1.7.1.13
   3 H(+) + 7-cyano-7-deazaguanine + 2 NADPH ⇌ 7-ammoniomethyl-7-deazaguanine + 2 NADP(+)  (intracellular)
   Genes: SAOV_0763c

19. 7-carboxy-7-carbaguanine:ammonia ligase (ADP-forming), EC 6.3.4.20
   H(+) + H2O + 7-cyano-7-deazaguanine + ADP + phosphate ⇌ NH4(+) + ATP + 7-carboxy-7-deazaguanine  (intracellular)
   Genes: SAOV_0746c

20. 6-carboxy-5,6,7,8-tetrahydropterin ammonia-lyase, EC 4.3.99.3
   H(+) + 6-carboxy-5,6,7,8-tetrahydropterin ⇌ NH4(+) + 7-carboxy-7-deazaguanine  (intracellular)
   Genes: SAOV_0744c

21. 2-Amino-4-hydroxy-6-(erythro-1,2,3-trihydroxypropyl) dihydropteridine triphosphate phosphohydrolase (alkaline optimum), EC 3.1.3.1
   3 H2O + 7,8-dihydroneopterin 3'-triphosphate(4-) ⇌ 2 H(+) + 3 phosphate + 7,8-dihydroneopterin  (intracellular)
   Genes: SAOV_2675

22. 2-amino-4-hydroxy-6-(erythro-1,2,3-trihydroxypropyl) dihydropteridine triphosphate lyase, EC 4.2.3.12
   H(+) + triphosphate(4-) + 6-pyruvoyl-5,6,7,8-tetrahydropterin ⇌ H(+) + 7,8-dihydroneopterin 3'-triphosphate(4-)  (intracellular)
   Genes: SAOV_0745c

23. 7,8-dihydroneopterin 3'-triphosphate acetaldehyde-lyase (6-carboxy-5,6,7,8-tetrahydropterin and triphosphate-forming), EC 4.1.2.50
   H(+) + H2O + 7,8-dihydroneopterin 3'-triphosphate(4-) ⇌ 2 H(+) + 6-carboxy-5,6,7,8-tetrahydropterin + triphosphate(4-) + acetaldehyde  (intracellular)
   Genes: SAOV_0745c

Genes: SAOV_1435c, SAOV_0748, SAOV_0749, SAOV_1651, SAOV_0536, SAOV_0538, SAOV_0537, SAOV_2675, SAOV_0745c, SAOV_2307c, SAOV_2313, SAOV_2309c, SAOV_2310c, SAOV_0744c, SAOV_0746c, SAOV_0763c